Path2Models BMID000000140613: C5-Branched dibasic acid metabolism
Organism: Haemophilus parasuis serovar 5 (strain SH0165)
5 reactions and 12 genes.
The model assigns no subsystems; reactions are grouped by the KEGG pathway of their KEGG reaction, so a group may be only a fragment of its pathway. Arrows are two-way because the pipeline did not curate directions.

- H2O + citraconate(2-) <-> D-erythro-3-methylmalate(2-) in the intracellular. R03898 (EC 4.2.1.35), encoded by HAPS_0335 or HAPS_0336.
- NADH(2-) + CO(2) + 2-oxobutanoate <-> D-erythro-3-methylmalate(2-) + NAD(+) in the intracellular. (2R,3S)-3-methylmalate:NAD+ oxidoreductase (EC 1.1.1.85, 1.1.1.n5), encoded by HAPS_0030.
- H2O + citraconate(2-) <-> D-citramalate(2-) in the intracellular. (R)-2-Methylmalate hydro-lyase (EC 4.2.1.35), encoded by HAPS_0335 or HAPS_0336.
- H(+) + 2 pyruvate <-> CO(2) + 2-acetyllactate in the intracellular. pyruvate:pyruvate acetaldehydetransferase (decarboxylating) (EC 2.2.1.6, 4.1.3.18), encoded by HAPS_0028 or HAPS_0029 or HAPS_0144 or HAPS_0145 or MetaCyc_GH24_28_MONOMER or MetaCyc_GH24_29_MONOMER or MetaCyc_GH24_145_MONOMER.
- CoA + itaconate(2-) + ATP <-> itaconyl-CoA(5-) + ADP + phosphate in the intracellular. Itaconate:CoA ligase (ADP-forming) (EC 6.2.1.5), encoded by HAPS_0656 or HAPS_0657.

Genes: HAPS_0335, HAPS_0336, HAPS_0030, HAPS_0028, HAPS_0029, HAPS_0144, HAPS_0145, MetaCyc_GH24_28_MONOMER, MetaCyc_GH24_29_MONOMER, MetaCyc_GH24_145_MONOMER, HAPS_0656, HAPS_0657